A KEGG organism pathway
Organism: Pyrobaculum ferrireducens (Prokaryotes > Archaea > Thermoproteota > Pyrobaculum)
Genes are placed on KEGG's reference pathway by orthology. The organism may not use every step.

Reactions:
- Catechol => 2-Hydroxymuconate semialdehyde. Catechol + Oxygen <=> 2-Hydroxymuconate semialdehyde (R00816, EC 1.13.11.2). Catalysed by catechol 2,3-dioxygenase: P186_1887.
- 4-Methylcatechol => 2-Hydroxy-5-methyl-cis,cis-muconic semialdehyde. 4-Methylcatechol + Oxygen <=> 2-Hydroxy-5-methyl-cis,cis-muconic semialdehyde (R05295, EC 1.13.11.2). Catalysed by catechol 2,3-dioxygenase: P186_1887.
- 2,3-Dihydroxytoluene => 2-Hydroxy-6-keto-2,4-heptadienoate. 2,3-Dihydroxytoluene + Oxygen <=> 2-Hydroxy-6-keto-2,4-heptadienoate (R04089, EC 1.13.11.2). Catalysed by catechol 2,3-dioxygenase: P186_1887.
- Phenol => 4-Hydroxybenzoate. 4-Hydroxybenzoate <=> Phenol + CO2 (R01238, EC 4.1.1.61). Catalysed by flavin prenyltransferase: P186_2752.
- 3-Vinylcatechol => 2-Hydroxy-6-oxoocta-2,4,7-trienoate. 3-Vinylcatechol + Oxygen <=> 2-Hydroxy-6-oxoocta-2,4,7-trienoate (R05404, EC 1.13.11.2). Catalysed by catechol 2,3-dioxygenase: P186_1887.
- 1-Hydroxymethylnaphthalene => 1-Naphthaldehyde. 1-Hydroxymethylnaphthalene + NAD+ <=> 1-Naphthaldehyde + NADH + H+ (R06917, EC 1.1.1.1). Catalysed by alcohol dehydrogenase, propanol-preferring: P186_1592.
- (2-Naphthyl)methanol => 2-Naphthaldehyde. (2-Naphthyl)methanol + NAD+ <=> 2-Naphthaldehyde + NADH + H+ (R06927, EC 1.1.1.1). Catalysed by alcohol dehydrogenase, propanol-preferring: P186_1592.

The pathway described above: Degradation of aromatic compounds - Pyrobaculum ferrireducens
KEGG pathway pyr01220
Class: Pathway map
